Purine metabolism in Gardnerella vaginalis
Subsystem of 2702.445 (emmamglass/bacterialvaginosis_interactions), a genome-scale metabolic model of Gardnerella vaginalis. It holds 53 reactions and 44 genes.
The model file names no subsystems; reactions are grouped by the subsystem or pathway that their identifiers have in BiGG, VMH, KEGG or MetaCyc, so a group may be only a fragment of its pathway.
The model names genes by KEGG entries, such as gvh:HMPREF9231_1158. These are probably homologs, not this organism's own genes.

1. 2'-Deoxyinosine-5'-triphosphate pyrophosphohydrolase (rxn02518_c), EC 3.6.1.-, 3.6.1.19
   dITP + H2O → dIMP + PPi + 2 H+  (cytosol)
   Genes: gvh:HMPREF9231_1158 or cst:CLOST_0588

2. GTP diphosphohydrolase (diphosphate-forming) (rxn33568_c), EC 3.6.1.19, 3.6.1.8
   GTP + H2O → GMP + PPi + 2 H+  (cytosol)
   Genes: gvh:HMPREF9231_1158 or cst:CLOST_0588

3. Guanylate Kinase (rxn32176_c), EC 2.7.4.8
   ATP + H+ + GMP ⇌ ADP + GDP  (cytosol)
   Genes: gvg:HMPREF0421_20760

4. 5'-AMP nucleotidase (rxn30908_c), EC 3.1.3.5
   H2O + GMP ⇌ Phosphate + Guanosine  (cytosol)
   Genes: bih:BIP78_1623

5. Guanosine ribohydrolase (rxn15229_c), EC 3.2.2.1
   Guanosine + H2O ⇌ Guanine + beta-D-Ribofuranose  (cytosol)
   Genes: gva:HMPREF0424_1044 or bbv:HMPREF9228_1466 or gvg:HMPREF0421_21146 or gvh:HMPREF9231_1032

6. Diphosphate 5-Phospho-Alpha-D-Ribosyltransferase (rxn32386_c), EC 2.4.2.22, 2.4.2.7, 2.4.2.8
   PRPP + Guanine → PPi + H+ + GMP  (cytosol)
   Genes: gvg:HMPREF0421_20854 or psl:Psta_3613 or syf:Synpcc7942_2454

7. Inosinase (rxn37600_c), EC 3.2.2.1, 3.2.2.2
   Inosine + H2O ⇌ HYXN + beta-D-Ribofuranose  (cytosol)
   Genes: gva:HMPREF0424_1044 or bbv:HMPREF9228_1466 or gvg:HMPREF0421_21146 or gvh:HMPREF9231_1032

8. N-Ribosyladenine Ribohydrolase (rxn37586_c), EC 3.2.2.1, 3.2.2.7
   Adenosine + H2O ⇌ Adenine + beta-D-Ribofuranose  (cytosol)
   Genes: gva:HMPREF0424_1044 or bbv:HMPREF9228_1466 or gvg:HMPREF0421_21146 or gvh:HMPREF9231_1032

9. ADENPRIBOSYLTRAN-RXN (rxn38024_c), EC 2.4.2.7, 2.4.2.8
   PRPP + Adenine → PPi + AMP + H+  (cytosol)
   Genes: gvg:HMPREF0421_20854 or psl:Psta_3613 or syf:Synpcc7942_2454

10. Inosine 5'-triphosphate pyrophosphohydrolase (rxn32148_c), EC 3.6.1.-, 3.6.1.19, 3.6.1.8
   ITP + H2O → IMP + PPi + 2 H+  (cytosol)
   Genes: gvh:HMPREF9231_1158 or cst:CLOST_0588

11. IMP dehydrogenase (rxn27944_c), EC 1.1.1.205
   H2O + NAD + IMP ⇌ NADH + H+ + XMP  (cytosol)
   Genes: gvg:HMPREF0421_20943 or gvh:HMPREF9231_0768

12. Xanthosine 5'-Phosphate Phosphohydrolase (rxn33762_c), EC 3.1.3.5
   H2O + XMP → Phosphate + Xanthosine  (cytosol)
   Genes: bih:BIP78_1623

13. RXN0-363 (rxn32246_c), EC 3.2.2.1, 3.2.2.8
   Xanthosine + H2O ⇌ D-Ribose + XAN  (cytosol)
   Genes: gva:HMPREF0424_1044 or bbv:HMPREF9228_1466 or gvg:HMPREF0421_21146 or gvh:HMPREF9231_1032

14. 5'-AMP nucleotidase (rxn30907_c), EC 3.1.3.5, 3.1.3.99
   H2O + IMP ⇌ Phosphate + Inosine  (cytosol)
   Genes: bih:BIP78_1623

15. ADENYLOSUCCINATE-SYNTHASE-RXN (rxn27686_c), EC 6.3.4.4
   GTP + L-Aspartate + IMP → Phosphate + GDP + 2 H+ + Adenylosuccinate  (cytosol)
   Genes: gvh:HMPREF9231_1337

16. 6-N-(1,2-dicarboxyethyl)AMP AMP-lyase (rxn27708_c), EC 4.3.2.2
   Adenylosuccinate ⇌ AMP + Fumarate  (cytosol)
   Genes: gvh:HMPREF9231_0908

17. 6-N-(1,2-Dicarboxyethyl)Amp Amp-Lyase (rxn35698_c), EC 4.3.2.2
   SAICAR ⇌ AICAR + Fumarate  (cytosol)
   Genes: gvh:HMPREF9231_0908

18. 10-Formyltetrahydrofolate:5'-phosphoribosyl-5-amino-4- (rxn27692_c), EC 2.1.2.3
   10-Formyltetrahydrofolate + AICAR ⇌ FAICAR + Tetrahydrofolate  (cytosol)
   Genes: gvh:HMPREF9231_0718

19. Phosphoribosylglycinamide Formyltransferase (rxn32750_c), EC 2.1.2.2
   10-Formyltetrahydrofolate + GAR ⇌ H+ + Tetrahydrofolate + N-Formyl-GAR  (cytosol)
   Genes: gvg:HMPREF0421_20872

20. Phosphoribosylformylglycinamidine Synthase (rxn32174_c), EC 6.3.5.3
   N-Formyl-GAR + H2O + ATP + L-Glutamine → 5'-Phosphoribosylformylglycinamidine + ADP + Phosphate + L-Glutamate + H+  (cytosol)
   Genes: gvh:HMPREF9231_0694

21. Phosphoribosylformylglycinamidine Cyclo-Ligase (rxn32851_c), EC 6.3.3.1
   ATP + 5'-Phosphoribosylformylglycinamidine ⇌ ADP + Phosphate + H+ + AIR  (cytosol)
   Genes: gva:HMPREF0424_1033

22. 5-Amino-1-(5-Phospho-D-Ribosyl)Imidazole:Carbon-Dioxide Ligase (Adp-Forming) (rxn05114_c), EC 6.3.4.18
   AIR + ATP + H2CO3 → 5-phosphoribosyl-5-carboxyaminoimidazole + ADP + Phosphate + 2 H+  (cytosol)
   Genes: gvg:HMPREF0421_20882

23. IMP 1,2-hydrolase (decyclizing) (rxn30710_c), EC 2.1.2.3, 3.5.4.10
   FAICAR → H2O + IMP  (cytosol)
   Genes: gvh:HMPREF9231_0718

24. Adenylate Cyclase, Nucleus (rxn35429_c), EC 4.6.1.1
   ATP → cAMP + PPi + H+  (cytosol)
   Genes: arp:NIES39_A07050 or lfs:HFV01_24045 or ter:Tery_3412 or aba:Acid345_2395

25. Guanylate Cyclase, Nucleus (rxn35443_c), EC 4.6.1.1, 4.6.1.2
   GTP → cGMP + PPi + H+  (cytosol)
   Genes: arp:NIES39_A07050 or lfs:HFV01_24045 or ter:Tery_3412 or aba:Acid345_2395

26. GTP:pyruvate 2-O-phosphotransferase (rxn35442_c), EC 2.7.1.40
   GDP + Phosphoenolpyruvate + H+ ⇌ Pyruvate + GTP  (cytosol)
   Genes: gvh:HMPREF9231_0596

27. dATP:pyruvate O2-phosphotransferase (rxn35430_c), EC 2.7.1.40
   dGDP + Phosphoenolpyruvate + H+ ⇌ Pyruvate + dGTP  (cytosol)
   Genes: gvh:HMPREF9231_0596

28. dATP:pyruvate 2-O-phosphotransferase (rxn35439_c), EC 2.7.1.40
   dADP + Phosphoenolpyruvate + H+ ⇌ dATP + Pyruvate  (cytosol)
   Genes: gvh:HMPREF9231_0596

29. 2'-Deoxyguanosine 5'-triphosphate diphosphohydrolase (rxn32974_c), EC 3.6.1.-, 3.6.1.19
   dGTP + H2O → dGMP + PPi + 2 H+  (cytosol)
   Genes: gvh:HMPREF9231_1158 or cst:CLOST_0588

30. Dgmp Phosphotransferase (rxn32939_c), EC 2.7.4.12, 2.7.4.8
   ATP + H+ + dGMP ⇌ ADP + dGDP  (cytosol)
   Genes: gvg:HMPREF0421_20760

31. 2'-Deoxyguanosine 5'-diphosphate:oxidized-thioredoxin (rxn30429_c), EC 1.17.4.1
   GDP + trdrd ⇌ H2O + dGDP + trdox  (cytosol)
   Genes: gva:HMPREF0424_0176 or jpo:G7058_09485 or gvh:HMPREF9231_0189 or gva:HMPREF0424_0177 or gvg:HMPREF0421_21333

32. 2'-Deoxyadenosine 5'-diphosphate:oxidized-thioredoxin (rxn30428_c), EC 1.17.4.1
   ADP + trdrd ⇌ H2O + dADP + trdox  (cytosol)
   Genes: gva:HMPREF0424_0176 or jpo:G7058_09485 or gvh:HMPREF9231_0189 or gva:HMPREF0424_0177 or gvg:HMPREF0421_21333

33. 2'-Deoxyguanosine 5'-monophosphate phosphohydrolase (rxn32378_c), EC 3.1.3.5
   H2O + dGMP → Phosphate + Deoxyguanosine  (cytosol)
   Genes: bih:BIP78_1623

34. dGTP triphosphohydrolase (rxn01352_c), EC 3.1.5.1
   H2O + dGTP ⇌ Deoxyguanosine + Triphosphate + H+  (cytosol)
   Genes: gvg:HMPREF0421_20910

35. Sulfate Adenylyltransferase (rxn33490_c), EC 2.7.7.4
   APS + PPi → Sulfate + ATP  (cytosol)
   Genes: rpe:RPE_1761 or gak:X907_0578

36. Adenylylsulfate Kinase (rxn27688_c), EC 2.7.1.25
   ATP + APS ⇌ 3-phosphoadenylylsulfate + ADP + H+  (cytosol)
   Genes: rpe:RPE_1761 or gak:X907_0578

37. APS:ATP adenylyltransferase (rxn35431_c), EC 2.7.7.53
   ATP + APS → AppppA + Sulfate + H+  (cytosol)
   Genes: satk:SA2016_0839

38. P1,P4-Bis(5'-Adenosyl)-Tetraphosphate Adenylohydrolase (rxn00133_c), EC 3.6.1.17, 3.6.1.61
   H2O + AppppA ⇌ ATP + AMP + H+  (cytosol)
   Genes: pas:Pars_2202

39. ADP:ATP adenylyltransferase (rxn35428_c), EC 2.7.7.53
   ATP + ADP → Phosphate + H+ + AppppA  (cytosol)
   Genes: satk:SA2016_0839

40. Glutamine Ribosylpyrophosphate 5-Phosphate Amidotransferase (rxn28100_c), EC 2.4.2.14
   H2O + L-Glutamine + PRPP → PPi + L-Glutamate + H+ + 5-Phosphoribosylamine  (cytosol)
   Genes: gvg:HMPREF0421_20875

41. Phosphoribosylglycinamide Synthetase (rxn27916_c), EC 6.3.4.13
   Glycine + 5-Phosphoribosylamine + ATP → GAR + ADP + Phosphate + H+  (cytosol)
   Genes: gvg:HMPREF0421_20877

42. Phosphoribosylaminoimidazole-Succinocarboxamide Synthetase (rxn37546_c), EC 6.3.2.6
   5'-Phosphoribosyl-4-carboxy-5-aminoimidazole + ATP + L-Aspartate → ADP + Phosphate + 2 H+ + SAICAR  (cytosol)
   Genes: gvh:HMPREF9231_0695

43. 1-(5'-Phosphoribosyl)-5-Amino-4-Imidazolecarboxamide:Pyrophosphate Phosphoribosyltransferase (rxn03039_c), EC 2.4.2.7
   5-Amino-4-imidazolecarboxyamide + PRPP → AICAR + PPi + H+  (cytosol)
   Genes: gvg:HMPREF0421_20854 or psl:Psta_3613 or syf:Synpcc7942_2454

44. 5'-Nucleotidase (rxn31973_c), EC 3.1.3.5
   H2O + AMP → Phosphate + Adenosine  (cytosol)
   Genes: bih:BIP78_1623

45. 2'-Deoxyadenosine 5'-monophosphate phosphohydrolase (rxn33474_c), EC 3.1.3.5
   dAMP + H2O → Deoxyadenosine + Phosphate  (cytosol)
   Genes: bih:BIP78_1623

46. 3.6.4.9-RXN (rxn38233_c), EC 3.6.1.15, 3.6.1.3, 3.6.1.5
   H2O + ATP → ADP + Phosphate + H+  (cytosol)
   Genes: lmu:LBLM1_03180 or cmq:B840_02390 or ssm:Spirs_3273

47. 5-carboxyamino-1-(5-phospho-D-ribosyl)imidazole carboxymutase (rxn05115_c), EC 5.4.99.18
   5'-Phosphoribosyl-4-carboxy-5-aminoimidazole → H+ + 5-phosphoribosyl-5-carboxyaminoimidazole  (cytosol)
   Genes: gvg:HMPREF0421_20883

48. P1,P4-Bis(5'-nucleosyl)-tetraphosphate nucleotidohydrolase (rxn02020_c), EC 3.6.1.17
   XppppX + H2O → H+ + XMP + XTP  (cytosol)
   Genes: pas:Pars_2202

49. XTP pyrophosphohydrolase (rxn01962_c), EC 3.6.1.-, 3.6.1.19, 3.6.1.66
   XTP + H2O → XMP + PPi + 2 H+  (cytosol)
   Genes: gvh:HMPREF9231_1158 or cst:CLOST_0588

50. Bis(5'-Nucleosyl)-Tetraphosphatase (Asymmetrical) (rxn32324_c), EC 3.6.1.17
   GppppG + H2O → GTP + H+ + GMP  (cytosol)
   Genes: pas:Pars_2202

51. Gtp Diphosphokinase (rxn33193_c), EC 2.7.6.5
   ATP + GTP ⇌ AMP + 2 H+ + Guanosine 5'-triphosphate,3'-diphosphate  (cytosol)
   Genes: gvh:HMPREF9231_0928

52. Guanosine-5'-Triphosphate,3'-Diphosphate Pyrophosphatase (rxn33412_c), EC 3.6.1.11, 3.6.1.40
   Guanosine 5'-triphosphate,3'-diphosphate + H2O → Guanosine 3',5'-bis(diphosphate) + Phosphate + H+  (cytosol)
   Genes: gvg:HMPREF0421_20721

53. Guanosine-3',5'-bis(diphosphate) 3'-pyrophosphohydrolase (rxn33062_c), EC 3.1.7.2
   H2O + Guanosine 3',5'-bis(diphosphate) → PPi + GDP  (cytosol)
   Genes: gvh:HMPREF9231_0928